Pentose and glucuronate interconversions - Acinetobacter baumannii BJAB0868
KEGG pathway abaj00040
Organism: Acinetobacter baumannii BJAB0868 (Prokaryotes > Bacteria > other Gammaproteobacteria > Acinetobacter)
Derived from the reference map by orthology, which does not show that the pathway is active here.
Only part of this genome's gene assignments is listed here.
Class: Metabolism > Carbohydrate metabolism

Reactions:
UDP-glucose <=> UDP-glucuronate. UDP-glucose + H2O + 2 NAD+ <=> UDP-glucuronate + 2 NADH + 2 H+ (R00286, EC 1.1.1.22). Catalysed by UDPglucose 6-dehydrogenase: BJAB0868_00107.
D-Glucose 1-phosphate => UDP-glucose. UTP + D-Glucose 1-phosphate <=> Diphosphate + UDP-glucose (R00289, EC 2.7.7.9). Catalysed by UTP--glucose-1-phosphate uridylyltransferase: BJAB0868_00106.
D-Xylonate <=> 2-Dehydro-3-deoxy-D-xylonate. D-Xylonate <=> 2-Dehydro-3-deoxy-D-xylonate + H2O (R02429, EC 4.2.1.82). Catalysed by xylonate dehydratase: BJAB0868_02024.
2,5-Dioxopentanoate => 2-Oxoglutarate. 2,5-Dioxopentanoate + NADP+ + H2O <=> 2-Oxoglutarate + NADPH + H+ (R00264, EC 1.2.1.26). Catalysed by 2,5-dioxopentanoate dehydrogenase: BJAB0868_01446, BJAB0868_02025, BJAB0868_02088.
D-Ribulose 5-phosphate <=> D-Xylulose 5-phosphate (R01529, EC 5.1.3.1). Catalysed by ribulose-phosphate 3-epimerase: BJAB0868_00706.
D-Ribulose 1-phosphate <=> Glycerone phosphate + Glycolaldehyde (R12696, EC 4.1.2.17). Catalysed by L-fuculose-phosphate aldolase: BJAB0868_00244.
